One subsystem of Model Exported from COBRA Toolbox (emilpaulitz/PCM), a genome-scale metabolic model of Arabidopsis thaliana: 3 reactions and 7 genes.

1. phytyl-diphosphate:2-carboxy-1,4-naphthoquinone phytyltransferase, EC 2.5.1.130
   [PR010401] Phytyl_diphosphate + 2-Carboxy-1,4-naphthoquinone => CO2, carbon dioxide + Diphosphate, Pyrophosphate + 2-Phytyl-1,4-naphthoquinone  (chloroplast)
   Genes: lcl_NC_003070.9_prot_NP_001117518.1_8855 or lcl_NC_003070.9_prot_NP_176259.2_8856
   Note: Evidence and GPR from Uniprot or BRENDA

2. NADPH:demethylphylloquinone oxidoreductase, EC 1.6.5.12
   NADPH + H+, proton + 2-Phytyl-1,4-naphthoquinone <=> NADP+ + Demethylphylloquinol  (chloroplast)
   Genes: lcl_NC_003076.8_prot_NP_568205.6_1475

3. S-adenosyl-L-methionine:2-phytyl-1,4-naphthoquinol C-methyltransferase, EC 2.1.1.329
   S-Adenosylmethionine + Demethylphylloquinol <=> Adenosylhomocysteine + H+, proton + Phylloquinol  (chloroplast)
   Genes: MENG or lcl_NC_003070.9_prot_NP_173750.3_4402 or lcl_NC_003070.9_prot_NP_973894.1_4403 or lcl_NC_003070.9_prot_NP_973895.1_4404

Genes: MENG, lcl_NC_003070.9_prot_NP_173750.3_4402, lcl_NC_003070.9_prot_NP_973894.1_4403, lcl_NC_003070.9_prot_NP_973895.1_4404, lcl_NC_003076.8_prot_NP_568205.6_1475, lcl_NC_003070.9_prot_NP_001117518.1_8855, lcl_NC_003070.9_prot_NP_176259.2_8856

Subsystem: MetaCyc:phylloquinol biosynthesis